One subsystem of 1267754.3 (emmamglass/Bacterial_Pathogens_GENRE_Database), a genome-scale metabolic model of Corynebacterium urealyticum DSM 7111: 84 reactions and 107 genes.
The model file names no subsystems; reactions are grouped by the subsystem or pathway that their identifiers have in BiGG, VMH, KEGG or MetaCyc, so a group may be only a fragment of its pathway.
The model names genes by KEGG entries, such as sphd:HY78_02190. These are probably homologs, not this organism's own genes.

- PPi => dATP in the cytosol. Deoxyadenosine 5'-Triphosphate:Dna Deoxynucleotidyltransferase (Dna-Directed) (EC 2.7.7.7), encoded by sphd:HY78_02190 or hoh:Hoch_1023 or bch:Bcen2424_6832 or cua:CU7111_1839 or saf:SULAZ_1171 or ptb:DER53_01285 or rht:NT26_3932 or cua:CU7111_0751 or cua:CU7111_1781 or xtn:FD63_04405 or xce:Xcel_2129 or cua:CU7111_1337 or cua:CU7111_0002 or cua:CU7111_1168 or cur:cu1180 or cur:cu1143 or cua:CU7111_0024 or kbs:EPA93_43445 or gen:GM3709_1375 or cua:CU7111_0719 or rrs:RoseRS_1899 or mesp:C1M53_11155 or cua:CU7111_1833.
- Phosphoenolpyruvate + H+ + dADP <=> Pyruvate + dATP in the cytosol. dATP:pyruvate 2-O-phosphotransferase (EC 2.7.1.40), encoded by cur:cu1161.
- GDP + Phosphoenolpyruvate + H+ <=> Pyruvate + GTP in the cytosol. GTP:pyruvate 2-O-phosphotransferase (EC 2.7.1.40), encoded by cur:cu1161.
- Phosphoenolpyruvate + H+ + dGDP <=> Pyruvate + dGTP in the cytosol. dATP:pyruvate O2-phosphotransferase (EC 2.7.1.40), encoded by cur:cu1161.
- H2O + dGTP => PPi + 2 H+ + dGMP in the cytosol. 2'-Deoxyguanosine 5'-triphosphate diphosphohydrolase (EC 3.6.1.-, 3.6.1.19), encoded by cur:cu1465 or cva:CVAR_2014 or cst:CLOST_0588.
- Deoxyguanosine + ATP <=> dGMP + ADP + H+ in the cytosol. ATP:deoxyguanosine 5'-phosphotransferase (EC 2.7.1.113), encoded by rter:IDM49_03820.
- ATP + H+ + dGMP <=> ADP + dGDP in the cytosol. Dgmp Phosphotransferase (EC 2.7.4.12, 2.7.4.8), encoded by cur:cu0972 or pvn:A7sIIA15_03470.
- GDP + trdrd <=> dGDP + H2O + trdox in the cytosol. 2'-Deoxyguanosine 5'-diphosphate:oxidized-thioredoxin (EC 1.17.4.1), encoded by pzi:CWO85_01355 or jpo:G7058_09485 or cua:CU7111_1430 or cur:cu0128 or cua:CU7111_1432.
- ATP + dGDP <=> ADP + dGTP in the cytosol. Dgdp Phosphotransferase (EC 2.7.4.6), encoded by cua:CU7111_1351.
- H2O + dGTP <=> Triphosphate + Deoxyguanosine + H+ in the cytosol. dGTP triphosphohydrolase (EC 3.1.5.1), encoded by cur:cu1320.
- ADP + trdrd <=> dADP + H2O + trdox in the cytosol. 2'-Deoxyadenosine 5'-diphosphate:oxidized-thioredoxin (EC 1.17.4.1), encoded by pzi:CWO85_01355 or jpo:G7058_09485 or cua:CU7111_1430 or cur:cu0128 or cua:CU7111_1432.
- dAMP + ATP + H+ <=> ADP + dADP in the cytosol. Atp:Damp Phosphotransferase (EC 2.7.4.11, 2.7.4.3), encoded by cua:CU7111_0350.
- ATP + dADP <=> ADP + dATP in the cytosol. Dadp Phosphotransferase (EC 2.7.4.6), encoded by cua:CU7111_1351.
- H2O + dGMP => Phosphate + Deoxyguanosine in the cytosol. 2'-Deoxyguanosine 5'-monophosphate phosphohydrolase (EC 3.1.3.5), encoded by bana:BARAN1_0251 or bln:Blon_2163.
- PPi => dGTP in the cytosol. Deoxyguanosine 5'-Triphosphate:Dna Deoxynucleotidyltransferase (Dna-Directed) (EC 2.7.7.7), encoded by sphd:HY78_02190 or hoh:Hoch_1023 or bch:Bcen2424_6832 or cua:CU7111_1839 or saf:SULAZ_1171 or ptb:DER53_01285 or rht:NT26_3932 or cua:CU7111_0751 or cua:CU7111_1781 or xtn:FD63_04405 or xce:Xcel_2129 or cua:CU7111_1337 or cua:CU7111_0002 or cua:CU7111_1168 or cur:cu1180 or cur:cu1143 or cua:CU7111_0024 or kbs:EPA93_43445 or gen:GM3709_1375 or cua:CU7111_0719 or rrs:RoseRS_1899 or mesp:C1M53_11155 or cua:CU7111_1833.
- Phosphate => GDP in the cytosol. Polyribonucleotide:Phosphate Guanylyltransferase (EC 2.7.7.8), encoded by cua:CU7111_0845.
- Phosphate => ADP in the cytosol. Polyribonucleotide:Phosphate Adenylyltransferase (EC 2.7.7.8), encoded by cua:CU7111_0845.
- APS + PPi => Sulfate + ATP in the cytosol. Sulfate Adenylyltransferase (EC 2.7.7.4), encoded by alus:STSP2_00020 or gak:X907_0578 or cua:CU7111_1681 or bra:BRADO1063 or cua:CU7111_1680 or rpc:RPC_4017 or bbt:BBta_6984 or xau:Xaut_1400.
- ATP + APS <=> 3-phosphoadenylylsulfate + ADP + H+ in the cytosol. Adenylylsulfate Kinase (EC 2.7.1.25), encoded by alus:STSP2_00020 or gak:X907_0578 or bra:BRADO1063 or rpc:RPC_4017 or bbt:BBta_6984 or xau:Xaut_1400.
- H2O + GTP => PPi + 2 H+ + GMP in the cytosol. GTP diphosphohydrolase (diphosphate-forming) (EC 3.6.1.19, 3.6.1.8), encoded by cur:cu1465 or cva:CVAR_2014 or cst:CLOST_0588.
- ATP + H+ + GMP <=> ADP + GDP in the cytosol. Guanylate Kinase (EC 2.7.4.8), encoded by cur:cu0972 or pvn:A7sIIA15_03470.
- H2O + GMP <=> Phosphate + Guanosine in the cytosol. 5'-AMP nucleotidase (EC 3.1.3.5), encoded by bana:BARAN1_0251 or bln:Blon_2163.
- H2O + Guanosine <=> Guanine + beta-D-Ribofuranose in the cytosol. Guanosine ribohydrolase (EC 3.2.2.1), encoded by cua:CU7111_1706 or cua:CU7111_1922.
- Guanine + PRPP => PPi + H+ + GMP in the cytosol. Diphosphate 5-Phospho-Alpha-D-Ribosyltransferase (EC 2.4.2.22, 2.4.2.7, 2.4.2.8), encoded by cua:CU7111_0927 or cur:cu1703 or syf:Synpcc7942_2454.
- deoxyribose-1-phosphate + Guanine => Phosphate + Deoxyguanosine in the cytosol. Deoxyguanosine:orthophosphate ribosyltransferase (EC 2.4.2.1, 2.4.2.4), encoded by cur:cu0441.
- Guanine + Ribose 1-phosphate => Guanosine + Phosphate in the cytosol. Purine Nucleoside Phosphorylase (EC 2.4.2.1, 2.4.2.15), encoded by cur:cu0441.
- H2O + H+ + Guanine => NH3 + XAN in the cytosol. Guanine Deaminase (EC 3.5.4.3), encoded by rru:Rru_A0650.
- XAN + Ribose 1-phosphate => Xanthosine + Phosphate in the cytosol. Xanthosine:Orthophosphate Ribosyltransferase (EC 2.4.2.-, 2.4.2.1), encoded by cur:cu0441.
- H2O + Xanthosine <=> D-Ribose + XAN in the cytosol. RXN0-363 (EC 3.2.2.1, 3.2.2.8), encoded by cua:CU7111_1706 or cua:CU7111_1922.
- PRPP + XAN => PPi + H+ + XMP in the cytosol. Xmp:Pyrophosphate Phosphoribosyltransferase (EC 2.4.2.22, 2.4.2.8), encoded by cur:cu1703.
- XMP + ATP + NH3 => GMP + PPi + AMP + 3 H+ in the cytosol. Gmp Synthetase (EC 6.3.4.1, 6.3.5.2), encoded by cua:CU7111_0394.
- H2O + ATP + L-Glutamine + XMP => PPi + AMP + L-Glutamate + 3 H+ + GMP in the cytosol. GMP synthase (EC 6.3.5.2), encoded by cua:CU7111_0394.
- H2O + XMP => Phosphate + Xanthosine in the cytosol. Xanthosine 5'-Phosphate Phosphohydrolase (EC 3.1.3.5), encoded by bana:BARAN1_0251 or bln:Blon_2163.
- H2O + NAD + IMP <=> NADH + H+ + XMP in the cytosol. IMP dehydrogenase (EC 1.1.1.205), encoded by cua:CU7111_0389 or cua:CU7111_0390 or cau:Caur_0616.
- H2O + Inosine <=> HYXN + beta-D-Ribofuranose in the cytosol. Inosinase (EC 3.2.2.1, 3.2.2.2), encoded by cua:CU7111_1706 or cua:CU7111_1922.
- HYXN + Ribose 1-phosphate => Inosine + Phosphate in the cytosol. Inosine:Phosphate Alpha-D-Ribosyltransferase (EC 2.4.2.1, 2.4.2.15), encoded by cur:cu0441.
- H2O + IMP <=> Phosphate + Inosine in the cytosol. 5'-AMP nucleotidase (EC 3.1.3.5, 3.1.3.99), encoded by bana:BARAN1_0251 or bln:Blon_2163.
- H2O + H+ + Adenosine <=> NH3 + Inosine in the cytosol. Adenosine Deaminase (EC 3.5.4.4), encoded by cua:CU7111_0424.
- HYXN + deoxyribose-1-phosphate => Deoxyinosine + Phosphate in the cytosol. Deoxyinosine:orthophosphate ribosyltransferase (EC 2.4.2.1, 2.4.2.4), encoded by cur:cu0441.
- H2O + H+ + Deoxyadenosine <=> NH3 + Deoxyinosine in the cytosol. Deoxyadenosine Aminohydrolase (EC 3.5.4.4), encoded by cua:CU7111_0424.
- PRPP + HYXN => PPi + H+ + IMP in the cytosol. Hypoxanthine Phosphoribosyltransferase (EC 2.4.2.8), encoded by cur:cu1703.
- GTP + L-Aspartate + IMP => Phosphate + GDP + 2 H+ + Adenylosuccinate in the cytosol. ADENYLOSUCCINATE-SYNTHASE-RXN (EC 6.3.4.4), encoded by cur:cu1780.
- Adenylosuccinate <=> AMP + Fumarate in the cytosol. 6-N-(1,2-dicarboxyethyl)AMP AMP-lyase (EC 4.3.2.2), encoded by cua:CU7111_1570.
- SAICAR <=> Fumarate + AICAR in the cytosol. 6-N-(1,2-Dicarboxyethyl)Amp Amp-Lyase (EC 4.3.2.2), encoded by cua:CU7111_1570.
- 10-Formyltetrahydrofolate + AICAR <=> FAICAR + Tetrahydrofolate in the cytosol. 10-Formyltetrahydrofolate:5'-phosphoribosyl-5-amino-4- (EC 2.1.2.3), encoded by cua:CU7111_0516.
- 10-Formyltetrahydrofolate + GAR <=> H+ + Tetrahydrofolate + N-Formyl-GAR in the cytosol. Phosphoribosylglycinamide Formyltransferase (EC 2.1.2.2), encoded by cur:cu0533 or cua:CU7111_1699.
- N-Formyl-GAR + H2O + ATP + L-Glutamine => 5'-Phosphoribosylformylglycinamidine + ADP + Phosphate + L-Glutamate + H+ in the cytosol. Phosphoribosylformylglycinamidine Synthase (EC 6.3.5.3), encoded by taci:TDSAC_1210 or opr:Ocepr_0685.
- ATP + 5'-Phosphoribosylformylglycinamidine <=> ADP + Phosphate + H+ + AIR in the cytosol. Phosphoribosylformylglycinamidine Cyclo-Ligase (EC 6.3.3.1), encoded by cua:CU7111_1556.
- ATP + H2CO3 + AIR => 5-phosphoribosyl-5-carboxyaminoimidazole + ADP + Phosphate + 2 H+ in the cytosol. 5-Amino-1-(5-Phospho-D-Ribosyl)Imidazole:Carbon-Dioxide Ligase (Adp-Forming) (EC 6.3.4.18), encoded by cua:CU7111_0447.
- FAICAR => H2O + IMP in the cytosol. IMP 1,2-hydrolase (decyclizing) (EC 2.1.2.3, 3.5.4.10), encoded by cua:CU7111_0516.
- H2O + Adenosine <=> Adenine + beta-D-Ribofuranose in the cytosol. N-Ribosyladenine Ribohydrolase (EC 3.2.2.1, 3.2.2.7), encoded by cua:CU7111_1706 or cua:CU7111_1922.
- Adenine + PRPP => PPi + AMP + H+ in the cytosol. ADENPRIBOSYLTRAN-RXN (EC 2.4.2.7, 2.4.2.8), encoded by cua:CU7111_0927 or cur:cu1703 or syf:Synpcc7942_2454.
- Adenosine + Phosphate <=> Adenine + Ribose 1-phosphate in the cytosol. Purine Nucleoside Phosphorylase (EC 2.4.2.1), encoded by cur:cu0441.
- Adenine + deoxyribose-1-phosphate => Deoxyadenosine + Phosphate in the cytosol. Deoxyadenosine:orthophosphate ribosyltransferase (EC 2.4.2.1), encoded by cur:cu0441.
- H2O + ATP => ADP + Phosphate + H+ in the cytosol. 3.6.4.9-RXN (EC 3.6.1.15, 3.6.1.3, 3.6.1.5), encoded by dfc:DFI_15895 or cur:cu1313 or gps:C427_1952 or rmg:Rhom172_2454 or mrh:MycrhN_3743 or mana:MAMMFC1_02834 or aaxa:NCTC10138_00241 or gsa:FOC50_02905 or cua:CU7111_0109.
- ATP => cAMP + PPi + H+ in the cytosol. Adenylate Cyclase, Nucleus (EC 4.6.1.1), encoded by lfs:HFV01_24045 or ter:Tery_3412 or arp:NIES39_E02730 or aba:Acid345_2395 or emx:FKV68_21460 or bof:FQV39_14950 or cur:cu1848 or fri:FraEuI1c_6737.
- H2O + cAMP => AMP + H+ in the cytosol. Adenosine 3',5'-Phosphate 5'-Nucleotidohydrolase, Nucleus (EC 3.1.4.17, 3.1.4.53), encoded by rba:RB5445.
- GTP => cGMP + PPi + H+ in the cytosol. Guanylate Cyclase, Nucleus (EC 4.6.1.1, 4.6.1.2), encoded by lfs:HFV01_24045 or ter:Tery_3412 or arp:NIES39_E02730 or aba:Acid345_2395 or emx:FKV68_21460 or bof:FQV39_14950 or cur:cu1848 or fri:FraEuI1c_6737.
- PPi => ATP in the cytosol. AMP polynucleotidylexotransferase (EC 2.7.7.19, 2.7.7.48, 2.7.7.6), encoded by cur:cu0973 or cua:CU7111_0293 or cur:cu0361 or cua:CU7111_0294.
- PPi => GTP in the cytosol. Gtp:Rna Guanylyltransferase (Dna-Directed) (EC 2.7.7.48, 2.7.7.6), encoded by cur:cu0973 or cua:CU7111_0293 or cur:cu0361 or cua:CU7111_0294.
- 5-Amino-4-imidazolecarboxyamide + PRPP => AICAR + PPi + H+ in the cytosol. 1-(5'-Phosphoribosyl)-5-Amino-4-Imidazolecarboxamide:Pyrophosphate Phosphoribosyltransferase (EC 2.4.2.7), encoded by cua:CU7111_0927 or syf:Synpcc7942_2454.
- ATP + AMP + H+ <=> 2 ADP in the cytosol. Adenylokinase (EC 2.7.4.3), encoded by cua:CU7111_0350.
- 5'-Phosphoribosyl-4-carboxy-5-aminoimidazole + ATP + L-Aspartate => SAICAR + ADP + Phosphate + 2 H+ in the cytosol. Phosphoribosylaminoimidazole-Succinocarboxamide Synthetase (EC 6.3.2.6), encoded by cur:cu1626 or pra:PALO_01055.
- ATP + APS => AppppA + Sulfate + H+ in the cytosol. APS:ATP adenylyltransferase (EC 2.7.7.53), encoded by cur:cu0926 or tha:TAM4_325.
- H2O + AppppA <=> ATP + AMP + H+ in the cytosol. P1,P4-Bis(5'-Adenosyl)-Tetraphosphate Adenylohydrolase (EC 3.6.1.17, 3.6.1.61), encoded by tth:TT_C1859 or tco:Theco_2395.
- ATP + ADP => Phosphate + H+ + AppppA in the cytosol. ADP:ATP adenylyltransferase (EC 2.7.7.53), encoded by cur:cu0926 or tha:TAM4_325.
- H2O + AMP => Phosphate + Adenosine in the cytosol. 5'-Nucleotidase (EC 3.1.3.5), encoded by bana:BARAN1_0251 or bln:Blon_2163.
- H2O + dAMP => Phosphate + Deoxyadenosine in the cytosol. 2'-Deoxyadenosine 5'-monophosphate phosphohydrolase (EC 3.1.3.5), encoded by bana:BARAN1_0251 or bln:Blon_2163.
- H2O + L-Glutamine + PRPP => PPi + L-Glutamate + H+ + 5-Phosphoribosylamine in the cytosol. Glutamine Ribosylpyrophosphate 5-Phosphate Amidotransferase (EC 2.4.2.14), encoded by cur:cu1617.
- 5-Phosphoribosylamine + ATP + Glycine => GAR + ADP + Phosphate + H+ in the cytosol. Phosphoribosylglycinamide Synthetase (EC 6.3.4.13), encoded by cur:cu1631.
- XppppX + H2O => H+ + XMP + XTP in the cytosol. P1,P4-Bis(5'-nucleosyl)-tetraphosphate nucleotidohydrolase (EC 3.6.1.17), encoded by tth:TT_C1859.
- XTP + H2O => PPi + 2 H+ + XMP in the cytosol. XTP pyrophosphohydrolase (EC 3.6.1.-, 3.6.1.19, 3.6.1.66), encoded by cur:cu1465 or cva:CVAR_2014 or cst:CLOST_0588.
- GppppG + H2O => GTP + H+ + GMP in the cytosol. Bis(5'-Nucleosyl)-Tetraphosphatase (Asymmetrical) (EC 3.6.1.17), encoded by tth:TT_C1859.
- ADPribose + H2O => AMP + 2 H+ + ribose-5-phosphate in the cytosol. Adp-Ribose Pyrophosphatase (EC 3.6.1.-, 3.6.1.13, 3.6.1.21), encoded by bpb:bpr_I2873.
- 5'-Phosphoribosyl-4-carboxy-5-aminoimidazole => H+ + 5-phosphoribosyl-5-carboxyaminoimidazole in the cytosol. 5-carboxyamino-1-(5-phospho-D-ribosyl)imidazole carboxymutase (EC 5.4.99.18), encoded by cua:CU7111_0448.
- ATP + GTP <=> AMP + 2 H+ + Guanosine 5'-triphosphate,3'-diphosphate in the cytosol. Gtp Diphosphokinase (EC 2.7.6.5), encoded by artp:E5206_06395 or cur:cu0943.
- Guanosine 5'-triphosphate,3'-diphosphate + H2O => Guanosine 3',5'-bis(diphosphate) + Phosphate + H+ in the cytosol. Guanosine-5'-Triphosphate,3'-Diphosphate Pyrophosphatase (EC 3.6.1.11, 3.6.1.40), encoded by crd:CRES_1615 or cur:cu0217 or cur:cu0592.
- H2O + Guanosine 3',5'-bis(diphosphate) => PPi + GDP in the cytosol. Guanosine-3',5'-bis(diphosphate) 3'-pyrophosphohydrolase (EC 3.1.7.2), encoded by cur:cu0943.
- ATP + IDP <=> ADP + ITP in the cytosol. ATP:IDP phosphotransferase (EC 2.7.4.6), encoded by cua:CU7111_1351.
- ITP + H2O => IMP + PPi + 2 H+ in the cytosol. Inosine 5'-triphosphate pyrophosphohydrolase (EC 3.6.1.-, 3.6.1.19, 3.6.1.8), encoded by cur:cu1465 or cva:CVAR_2014 or cst:CLOST_0588.
- =>. ATP:ADP phosphatransferase, encoded by cua:CU7111_1351. Closed in the default model.
- ATP + GDP <=> ADP + GTP in the cytosol. Gdp Phosphotransferase (EC 2.7.4.6), encoded by cua:CU7111_1351.
- dIDP + ATP <=> dITP + ADP in the cytosol. Atp:Didp Phosphotransferase (EC 2.7.4.6), encoded by cua:CU7111_1351.
- dITP + H2O => dIMP + PPi + 2 H+ in the cytosol. 2'-Deoxyinosine-5'-triphosphate pyrophosphohydrolase (EC 3.6.1.-, 3.6.1.19), encoded by cur:cu1465 or cva:CVAR_2014 or cst:CLOST_0588.

Subsystem: Purine metabolism